Pathway: Inositol phosphate metabolism - Rhodoferax sp. BAB1
KEGG pathway rhob00562
Organism: Rhodoferax sp. BAB1 (Prokaryotes > Bacteria > Betaproteobacteria > Rhodoferax)
The steps and any description are KEGG's general ones. This genome's genes are matched to them by orthology.
Only part of this genome's gene assignments is listed here.
Class: Metabolism > Carbohydrate metabolism

Reactions
  1D-myo-Inositol 3-phosphate => myo-Inositol. 1D-myo-Inositol 3-phosphate + H2O <=> myo-Inositol + Orthophosphate (R01187, EC 3.1.3.25). Catalysed by myo-inositol-1(or 4)-monophosphatase: HTY51_10970.
  Inositol 1-phosphate => myo-Inositol. Inositol 1-phosphate + H2O <=> myo-Inositol + Orthophosphate (R01185, EC 3.1.3.25). Catalysed by myo-inositol-1(or 4)-monophosphatase: HTY51_10970.
  myo-Inositol 4-phosphate => myo-Inositol. myo-Inositol 4-phosphate + H2O <=> myo-Inositol + Orthophosphate (R01186, EC 3.1.3.25). Catalysed by myo-inositol-1(or 4)-monophosphatase: HTY51_10970.
